EMBL GEMs Lactobacillus crispatus ST1: Transport, extracellular
Organism: Lactobacillus crispatus ST1
36 reactions and 15 genes.
The model file names no subsystems; reactions are grouped by the subsystem or pathway that their identifiers have in BiGG, VMH, KEGG or MetaCyc, so a group may be only a fragment of its pathway.

- Acetaldehyde [extracellular space] <-> Acetaldehyde [cytosol]. Acetaldehyde reversible transport, spontaneous (no gene).
- Acetate [extracellular space] + H+ [extracellular space] <-> Acetate [cytosol] + H+ [cytosol]. Acetate reversible transport via proton symport, no gene assigned.
- 2-Oxoglutarate [cytosol] + L-Malate [extracellular space] <-> L-Malate [cytosol] + 2-Oxoglutarate [extracellular space]. Alpha ketoglutaratemalate transporter, encoded by E6A57_RS04915 [WP_013086261_1].
- L-Arginine [extracellular space] + H+ [extracellular space] -> L-Arginine [cytosol] + H+ [cytosol]. L arganine reversible transport via proton symport, encoded by WP_013086278.1.
- L-Arginine [extracellular space] <-> L-Arginine [cytosol]. ARGtiDF, encoded by WP_013087038.1.
- L-Aspartate [extracellular space] + 3 H+ [extracellular space] -> L-Aspartate [cytosol] + 3 H+ [cytosol]. L-asparate transport via proton symport (3 H), no gene assigned.
- Benzoate [extracellular space] <-> Benzoate [cytosol]. Benzoate transport (diffusion), spontaneous (no gene).
- Choline [extracellular space] + H+ [extracellular space] <-> Choline [cytosol] + H+ [cytosol]. Choline transport via proton symport, no gene assigned.
- CO2 [extracellular space] <-> CO2 [cytosol]. CO2 transporter via diffusion, spontaneous (no gene).
- ATP [cytosol] + H2O [cytosol] + Meso-2,6-Diaminoheptanedioate [extracellular space] -> Meso-2,6-Diaminoheptanedioate [cytosol] + ADP [cytosol] + H+ [cytosol] + Phosphate [cytosol]. M-diaminopimelic acid ABC transport, no gene assigned.
- H+ [extracellular space] + D-Lactate [extracellular space] <-> H+ [cytosol] + D-Lactate [cytosol]. D lactate transport via proton symport, encoded by WP_013086554.1.
- ATP [cytosol] + H2O [cytosol] + Deoxyribose [extracellular space] -> ADP [cytosol] + H+ [cytosol] + Phosphate [cytosol] + Deoxyribose [cytosol]. Deoxyribose transport via ABC system, no gene assigned.
- Ethanolamine [extracellular space] <-> Ethanolamine [cytosol]. Ethanolamine transport via diffusion  extracellular, no gene assigned.
- D-Glyceraldehyde [extracellular space] <-> D-Glyceraldehyde [cytosol]. Glyceraldehyde facilitated diffusion, no gene assigned.
- Glycerol [cytosol] <-> Glycerol [extracellular space]. Glycerol transport via channel, encoded by WP_013086713.1.
- Glycine [extracellular space] + H+ [extracellular space] <-> Glycine [cytosol] + H+ [cytosol]. Glycine reversible transport via proton symport, encoded by WP_005721860.1 or WP_013087041.1.
- Guanine [extracellular space] + H+ [extracellular space] -> Guanine [cytosol] + H+ [cytosol]. Guanine reversible transport via proton symport, encoded by E6A57_RS09850 [WP_013087079_1].
- H2O [extracellular space] <-> H2O [cytosol]. H2O transport via diffusion, spontaneous (no gene).
- Hydrogen sulfide [extracellular space] <-> Hydrogen sulfide [cytosol]. H2St, spontaneous (no gene).
- H+ [extracellular space] + Hypoxanthine [extracellular space] -> H+ [cytosol] + Hypoxanthine [cytosol]. Hypoxanthine reversible transport via proton symport, encoded by E6A57_RS09850 [WP_013087079_1].
- H+ [extracellular space] + Potassium [extracellular space] -> H+ [cytosol] + Potassium [cytosol]. Potassium reversible transport  via proton symport, encoded by WP_013086002.1.
- H+ [extracellular space] + Lactose [extracellular space] <-> H+ [cytosol] + Lactose [cytosol]. Lactose transport via proton symport, no gene assigned.
- L-Lysine [extracellular space] <-> L-Lysine [cytosol]. LYStiDF, encoded by WP_013087038.1.
- H+ [extracellular space] + Melibiose [extracellular space] -> H+ [cytosol] + Melibiose [cytosol]. Melibiose transport in via symport, encoded by WP_013086594.1.
- Sodium [cytosol] + H+ [extracellular space] -> H+ [cytosol] + Sodium [extracellular space]. Sodium proton antiporter  HNA is 11, encoded by nhaC [WP_005725243_1] or WP_013085732.1.
- 2 Sodium [cytosol] + 3 H+ [extracellular space] -> 3 H+ [cytosol] + 2 Sodium [extracellular space]. Sodium proton antiporter (H:NA is 1.5), encoded by WP_013086314.1.
- Ammonium [extracellular space] <-> Ammonium [cytosol]. Ammonia reversible transport, spontaneous (no gene).
- O2 [extracellular space] <-> O2 [cytosol]. O2 transport  diffusion, spontaneous (no gene).
- H+ [extracellular space] + (R)-Pantothenate [extracellular space] <-> H+ [cytosol] + (R)-Pantothenate [cytosol]. Pantothenate reversible transport via proton symport, no gene assigned.
- H+ [extracellular space] + L-Proline [extracellular space] <-> H+ [cytosol] + L-Proline [cytosol]. L proline reversible transport via proton symport, no gene assigned.
- H+ [extracellular space] + Pyruvate [extracellular space] <-> H+ [cytosol] + Pyruvate [cytosol]. Pyruvate transport in via proton symport, no gene assigned.
- Spermidine [cytosol] + H+ [extracellular space] -> H+ [cytosol] + Spermidine [extracellular space]. Spermidine transport out via proton antiport, encoded by WP_013086066.1.
- H+ [extracellular space] + Succinate [extracellular space] <-> H+ [cytosol] + Succinate [cytosol]. Succinate transport via proton symport, no gene assigned.
- H+ [extracellular space] + Thiamin [extracellular space] -> H+ [cytosol] + Thiamin [cytosol]. Thiamine transport in via proton symport, no gene assigned.
- Ornithine [extracellular space] <-> Ornithine [cytosol]. Ornithine transport via diffusion, encoded by WP_013087038.1.
- Ornithine [cytosol] + Putrescine [extracellular space] <-> Putrescine [cytosol] + Ornithine [extracellular space]. Putrescine/ornithine antiporter, encoded by E6A57_RS03135 [WP_005725298_1].

Genes: E6A57_RS04915, WP_013086278.1, WP_013087038.1, WP_013086554.1, WP_013086713.1, WP_005721860.1, WP_013087041.1, E6A57_RS09850, WP_013086002.1, WP_013086594.1, nhaC, WP_013085732.1, WP_013086314.1, E6A57_RS03135, WP_013086066.1